One subsystem of Path2Models BMID000000141992, a genome-scale metabolic model of Mycoplasma hyorhinis GDL-1: 1 reaction.
The model assigns no subsystems; reactions are grouped by the KEGG pathway of their KEGG reaction, so a group may be only a fragment of its pathway. Arrows are two-way because the pipeline did not curate directions.

reaction | equation | compartment | EC | gene rule | PMID
acetaldehyde:NAD+ oxidoreductase (CoA-acetylating) | H(+) + NADH(2-) + acetyl-CoA(4-) <=> CoA + acetaldehyde + NAD(+) | intracellular | 1.2.1.10 | - | -

Subsystem: Xylene degradation